40545.0 (lanl/friendlyNets): Citrate cycle (TCA cycle)
Organism: Sutterella wadsworthensis
5 reactions and 8 genes.
The model file names no subsystems; reactions are grouped by the subsystem or pathway that their identifiers have in BiGG, VMH, KEGG or MetaCyc, so a group may be only a fragment of its pathway.

reaction | equation | compartment | EC | gene rule | PMID
rxn00250_c0: Pyruvate:carbon-dioxide ligase (ADP-forming) | ATP + Pyruvate + H2CO3 => Oxaloacetate + ADP + Phosphate + H+ | cytosol | 6.4.1.1 | QQS90068.1 | -
rxn00248_c0: (S)-malate:NAD+ oxidoreductase | L-Malate + NAD <=> NADH + Oxaloacetate + H+ | cytosol | 1.1.1.299, 1.1.1.37 | QQS90124.1 | -
rxn00799_c0: (S)-malate hydro-lyase (fumarate-forming) | L-Malate <=> H2O + Fumarate | cytosol | 4.2.1.2 | QQS88976.1 or QQS90870.1 or QQS88978.1 or QQS88977.1 or QQS90869.1 | -
rxn01388_c0: isocitrate hydro-lyase (cis-aconitate-forming) | Isocitrate <=> cis-Aconitate + H2O | cytosol | 4.2.1.3 | QQS90993.1 | -
rxn00974_c0: citrate hydro-lyase (cis-aconitate-forming) | Citrate <=> H2O + cis-Aconitate | cytosol | 4.2.1.3, 4.2.1.4 | QQS90993.1 | -